Alanine, aspartate and glutamate metabolism in Dyadobacter fermentans (strain ATCC 700827 / DSM 18053 / NS114)
Subsystem of Path2Models BMID000000140787, a genome-scale metabolic model of Dyadobacter fermentans (strain ATCC 700827 / DSM 18053 / NS114). It holds 30 reactions and 55 genes.
The model assigns no subsystems; reactions are grouped by the KEGG pathway of their KEGG reaction, so a group may be only a fragment of its pathway. Arrows are two-way because the pipeline did not curate directions.

1. 5-phosphoribosylamine:diphosphate phospho-alpha-D-ribosyltransferase (glutamate-amidating) (MNXR55597_i), EC 2.4.2.14
   H2O + L-glutamine zwitterion + 5-phosphoribosyl diphosphate ⇌ diphosphate(3-) + 5-phosphonato-D-ribosylaminium(1-) + L-glutamate  (intracellular)
   Genes: Dfer_4043 or MetaCyc_GI24_3713_MONOMER or MetaCyc_GI24_4077_MONOMER
   KEGG R01072

2. hydrogen-carbonate:L-glutamine amido-ligase (ADP-forming, carbamate-phosphorylating) (MNXR33037_i), EC 6.3.5.5
   H2O + 2 ATP + L-glutamine zwitterion + bicarbonate ⇌ 2 H(+) + carbamoyl phosphate(2-) + 2 ADP + L-glutamate + phosphate  (intracellular)
   Genes: Dfer_2476 or Dfer_4372 or MetaCyc_GI24_2483_MONOMER or MetaCyc_GI24_3269_MONOMER or MetaCyc_GI24_4411_MONOMER
   KEGG R00575

3. carbamoyl-phosphate:L-aspartate carbamoyltransferase (MNXR856_i), EC 2.1.3.2
   H(+) + N-carbamoyl-L-aspartate(2-) + phosphate ⇌ carbamoyl phosphate(2-) + L-aspartate(1-)  (intracellular)
   Genes: Dfer_2657 or MetaCyc_GI24_2664_MONOMER
   KEGG R01397

4. IMP:L-aspartate ligase (GDP-forming) (MNXR54990_i), EC 6.3.4.4
   H(+) + IMP(2-) + L-aspartate(1-) + GTP ⇌ 2 H(+) + GDP(2-) + N(6)-(1,2-dicarboxylatoethyl)-AMP(4-) + phosphate  (intracellular)
   Genes: Dfer_1263 or Dfer_4579 or MetaCyc_GI24_1269_MONOMER or MetaCyc_GI24_4619_MONOMER
   KEGG R01135

5. N6-(1,2-dicarboxyethyl)AMP AMP-lyase (fumarate-forming) (MNXR514_i), EC 4.3.2.2
   AMP + fumarate(2-) ⇌ N(6)-(1,2-dicarboxylatoethyl)-AMP(4-)  (intracellular)
   Genes: Dfer_3540 or MetaCyc_GI24_3560_MONOMER
   KEGG R01083

6. L-aspartate:L-glutamine amido-ligase (AMP-forming) (MNXR33036_i), EC 6.3.5.4
   H2O + ATP + L-glutamine zwitterion + L-aspartate(1-) ⇌ H(+) + diphosphate(3-) + AMP + L-asparagine zwitterion + L-glutamate  (intracellular)
   Genes: Dfer_4543 or Dfer_5475 or Dfer_5478 or Dfer_5479 or MetaCyc_GI24_4582_MONOMER
   KEGG R00578

7. L-Asparagine amidohydrolase (MNXR842_i), EC 3.5.1.1, 3.5.1.38, 3.5.5.4
   NH4(+) + L-aspartate(1-) ⇌ L-asparagine zwitterion + H2O  (intracellular)
   Genes: Dfer_5475 or Dfer_4543
   KEGG R00485

8. L-aspartate:ammonia ligase (AMP-forming) (MNXR844_i), EC 6.3.1.1, 6.3.5.4
   H(+) + diphosphate(3-) + AMP + L-asparagine zwitterion ⇌ NH4(+) + ATP + L-aspartate(1-)  (intracellular)
   Genes: Dfer_4543 or Dfer_5475 or MetaCyc_GI24_4582_MONOMER
   KEGG R00483

9. L-Aspartic acid:oxygen oxidoreductase (deaminating) (MNXR863_i), EC 1.4.3.15, 1.4.3.16, 1.4.3.2
   H2O + dioxygen + L-aspartate(1-) ⇌ NH4(+) + hydrogen peroxide + oxaloacetate  (intracellular)
   Genes: Dfer_4734
   KEGG R00357

10. L-Alanine:NAD+ oxidoreductase (deaminating) (MNXR621_i), EC 1.4.1.1
   H2O + L-alanine zwitterion + NAD(+) ⇌ H(+) + NADH(2-) + NH4(+) + pyruvate  (intracellular)
   Genes: Dfer_0203 or Dfer_4962 or Dfer_2723 or MetaCyc_GI24_204_MONOMER or MetaCyc_GI24_5004_MONOMER
   KEGG R00396

11. L-glutamate:NAD+ oxidoreductase (transaminating) (MNXR31608_i), EC 1.4.1.14
   H(+) + NADH(2-) + 2-oxoglutarate + L-glutamine zwitterion ⇌ NAD(+) + 2 L-glutamate  (intracellular)
   Genes: Dfer_5478 or Dfer_5479 or Dfer_2214 or Dfer_3400 or Dfer_3724 or Dfer_4543 or MetaCyc_GI24_5526_MONOMER
   KEGG R00093

12. L-Aspartate:2-oxoglutarate aminotransferase (MNXR32641_i), EC 2.6.1.1
   oxaloacetate + L-glutamate ⇌ 2-oxoglutarate + L-aspartate(1-)  (intracellular)
   Genes: Dfer_3724 or Dfer_2723
   KEGG R00355

13. L-Alanine:2-oxoglutarate aminotransferase (MNXR32635_i), EC 2.6.1.2
   pyruvate + L-glutamate ⇌ 2-oxoglutarate + L-alanine zwitterion  (intracellular)
   Genes: Dfer_2723 or Dfer_0203 or Dfer_4962 or Dfer_3724
   KEGG R00258

14. L-Glutamate:NADP+ oxidoreductase (transaminating) (MNXR31609_i), EC 1.4.1.13
   H(+) + 2-oxoglutarate + L-glutamine zwitterion + NADPH ⇌ NADP(+) + 2 L-glutamate  (intracellular)
   Genes: Dfer_5478 or Dfer_5479 or Dfer_2214 or Dfer_3400 or Dfer_3724 or Dfer_4543 or MetaCyc_GI24_5526_MONOMER
   KEGG R00114

15. L-glutamate:NAD+ oxidoreductase (deaminating) (MNXR32818_i), EC 1.4.1.2, 1.4.1.3, 1.4.1.4
   H2O + NAD(+) + L-glutamate ⇌ H(+) + NADH(2-) + NH4(+) + 2-oxoglutarate  (intracellular)
   Genes: Dfer_3400 or Dfer_2214 or Dfer_3724 or Dfer_5478 or Dfer_5479
   KEGG R00243

16. L-Glutamate:NADP+ oxidoreductase (deaminating) (MNXR33333_i), EC 1.4.1.13, 1.4.1.2, 1.4.1.3, 1.4.1.4
   H2O + NADP(+) + L-glutamate ⇌ H(+) + NH4(+) + 2-oxoglutarate + NADPH  (intracellular)
   Genes: Dfer_3400 or Dfer_2214 or Dfer_3724 or Dfer_5478 or Dfer_5479 or MetaCyc_GI24_2221_MONOMER or MetaCyc_GI24_5526_MONOMER
   KEGG R00248

17. 4-aminobutanoate:2-oxoglutarate aminotransferase (MNXR30569_i), EC 2.6.1.19
   4-oxobutanoate + L-glutamate ⇌ 4-aminobutanoate + 2-oxoglutarate  (intracellular)
   Genes: Dfer_3092 or MetaCyc_GI24_3101_MONOMER
   KEGG R01648

18. 4-aminobutyrate transaminase (pyruvate dependent) (MNXR22781_i), EC 2.6.1.-, 2.6.1.96
   4-oxobutanoate + L-alanine zwitterion ⇌ 4-aminobutanoate + pyruvate  (intracellular)
   Genes: Dfer_3092
   KEGG R10178

19. L-Alanine:glyoxylate aminotransferase (MNXR574_i), EC 2.6.1.44
   pyruvate + glycine ⇌ L-alanine zwitterion + glyoxylate  (intracellular)
   Genes: Dfer_0203 or Dfer_2723 or Dfer_4962
   KEGG R00369

20. L-alanine:oxaloacetate aminotransferase (MNXR14595_i), EC 2.6.1.12
   pyruvate + L-aspartate(1-) ⇌ L-alanine zwitterion + oxaloacetate  (intracellular)
   Genes: Dfer_0203 or Dfer_2723 or Dfer_4962
   KEGG R00400

21. L-Glutamate:ammonia ligase (ADP-forming) (MNXR32767_i), EC 6.3.1.2
   H(+) + L-glutamine zwitterion + ADP + phosphate ⇌ NH4(+) + ATP + L-glutamate  (intracellular)
   Genes: Dfer_0446 or Dfer_0448 or Dfer_4670 or MetaCyc_GI24_447_MONOMER or MetaCyc_GI24_4712_MONOMER or MetaCyc_GI24_449_MONOMER
   KEGG R00253

22. (S)-1-pyrroline-5-carboxylate:NAD+ oxidoreductase (MNXR32068_i), EC 1.5.1.-, 1.5.1.12
   2 H2O + (S)-1-pyrroline-5-carboxylate + NAD(+) ⇌ H(+) + NADH(2-) + L-glutamate  (intracellular)
   Genes: Dfer_3807
   KEGG R00707

23. (S)-1-pyrroline-5-carboxylate:NADP+ oxidoreductase (MNXR32829_i), EC 1.5.1.12
   2 H2O + (S)-1-pyrroline-5-carboxylate + NADP(+) ⇌ H(+) + NADPH + L-glutamate  (intracellular)
   Genes: Dfer_3807 or MetaCyc_GI24_3831_MONOMER
   KEGG R00708

24. L-glutamine:D-fructose-6-phosphate isomerase (deaminating) (MNXR37162_i), EC 2.6.1.16
   L-glutamine zwitterion + beta-D-fructofuranose 6-phosphate(2-) ⇌ 2-ammonio-2-deoxy-D-glucopyranose 6-phosphate(1-) + L-glutamate  (intracellular)
   Genes: Dfer_4559 or Dfer_1211 or Dfer_3264 or Dfer_3813 or Dfer_4486 or MetaCyc_GI24_4598_MONOMER
   KEGG R00768

25. L-Glutamine amidohydrolase (MNXR32746_i), EC 1.4.1.13, 1.4.7.1, 3.5.1.2, 3.5.1.38, 4.3.3.6, 6.3.5.4, 6.3.5.5
   H2O + L-glutamine zwitterion ⇌ NH4(+) + L-glutamate  (intracellular)
   Genes: Dfer_0446 or Dfer_0448 or Dfer_4670 or MetaCyc_GI24_2483_MONOMER or MetaCyc_GI24_3269_MONOMER or MetaCyc_GI24_4205_MONOMER or MetaCyc_GI24_4411_MONOMER or MetaCyc_GI24_4582_MONOMER or MetaCyc_GI24_5050_MONOMER or MetaCyc_GI24_5526_MONOMER or MetaCyc_GI24_5527_MONOMER
   KEGG R00256

26. Carbon-dioxide:ammonia ligase (ADP-forming,carbamate-phosphorylating) (MNXR6370_i), EC 6.3.4.16
   3 H(+) + carbamoyl phosphate(2-) + 2 ADP + phosphate ⇌ CO(2) + NH4(+) + H2O + 2 ATP  (intracellular)
   Genes: MetaCyc_GI24_2483_MONOMER or MetaCyc_GI24_4411_MONOMER
   KEGG R00149

27. Succinate-semialdehyde:NAD+ oxidoreductase (MNXR4909_i), EC 1.2.1.16, 1.2.1.24
   2 H(+) + NADH(2-) + succinate(2-) ⇌ 4-oxobutanoate + H2O + NAD(+)  (intracellular)
   KEGG R00713

28. Succinate-semialdehyde:NADP+ oxidoreductase (MNXR4910_i), EC 1.2.1.16, 1.2.1.79
   2 H(+) + succinate(2-) + NADPH ⇌ 4-oxobutanoate + H2O + NADP(+)  (intracellular)
   KEGG R00714

29. L-Citrulline:L-aspartate ligase (AMP-forming) (MNXR783_i), EC 6.3.4.5
   H(+) + diphosphate(3-) + AMP + (N(omega)-L-arginino)succinate(1-) ⇌ L-citrulline zwitterion + ATP + L-aspartate(1-)  (intracellular)
   Genes: Dfer_4424 or MetaCyc_GI24_4463_MONOMER
   KEGG R01954

30. 2-(Nomega-L-arginino)succinate arginine-lyase (fumarate-forming) (MNXR782_i), EC 4.3.2.1
   L-argininium(1+) + fumarate(2-) ⇌ (N(omega)-L-arginino)succinate(1-)  (intracellular)
   Genes: Dfer_4178 or MetaCyc_GI24_4212_MONOMER
   KEGG R01086

Genes: Dfer_4043, MetaCyc_GI24_3713_MONOMER, MetaCyc_GI24_4077_MONOMER, Dfer_3540, MetaCyc_GI24_3560_MONOMER, Dfer_1263, Dfer_4579, MetaCyc_GI24_1269_MONOMER, MetaCyc_GI24_4619_MONOMER, Dfer_2476, Dfer_4372, MetaCyc_GI24_2483_MONOMER, MetaCyc_GI24_3269_MONOMER, MetaCyc_GI24_4411_MONOMER, Dfer_2657, MetaCyc_GI24_2664_MONOMER, Dfer_4543, Dfer_5475, Dfer_5478, Dfer_5479, MetaCyc_GI24_4582_MONOMER, Dfer_4734, Dfer_3724, Dfer_2723, Dfer_4424, MetaCyc_GI24_4463_MONOMER, Dfer_4178, MetaCyc_GI24_4212_MONOMER, Dfer_0203, Dfer_4962, MetaCyc_GI24_204_MONOMER, MetaCyc_GI24_5004_MONOMER, Dfer_2214, Dfer_3400, MetaCyc_GI24_5526_MONOMER, MetaCyc_GI24_2221_MONOMER, Dfer_3092, MetaCyc_GI24_3101_MONOMER, Dfer_0446, Dfer_0448, Dfer_4670, MetaCyc_GI24_447_MONOMER, MetaCyc_GI24_4712_MONOMER, MetaCyc_GI24_449_MONOMER, Dfer_3807, MetaCyc_GI24_3831_MONOMER, Dfer_4559, Dfer_1211, Dfer_3264, Dfer_3813, Dfer_4486, MetaCyc_GI24_4598_MONOMER, MetaCyc_GI24_4205_MONOMER, MetaCyc_GI24_5050_MONOMER, MetaCyc_GI24_5527_MONOMER